De Novo Triacylglycerol Biosynthesis TG(18:1(9Z)/18:1(9Z)/24:0) (SMP0066393, PW067403)

Organism: Mus musculus
Category: Metabolite Pathway / Metabolic

Reactions
1. NADH + Dihydroxyacetone phosphate + Hydrogen Ion => NAD + Glycerol 3-phosphate; catalysed by Glycerol-3-phosphate dehydrogenase [NAD(+)], cytoplasmic (Gpd1)
2. Oleoyl-CoA + Glycerol 3-phosphate => Coenzyme A + LPA(18:1(9Z)/0:0); catalysed by Glycerol-3-phosphate acyltransferase 1, mitochondrial (Gpam)
3. Transport: LPA(18:1(9Z)/0:0) [Mitochondrial Outer Membrane] => LPA(18:1(9Z)/0:0) [Endoplasmic Reticulum Membrane]
4. LPA(18:1(9Z)/0:0) + Oleoyl-CoA => Coenzyme A + PA(18:1(9Z)/18:1(9Z)); catalysed by 1-acyl-sn-glycerol-3-phosphate acyltransferase beta (Agpat2)
5. Water + PA(18:1(9Z)/18:1(9Z)) => DG(18:1(9Z)/18:1(9Z)/0:0) + Phosphate; catalysed by Phosphatidate phosphatase LPIN1 (Lpin1)
6. Tetracosanoyl-CoA + DG(18:1(9Z)/18:1(9Z)/0:0) => Coenzyme A + TG(18:1(9Z)/18:1(9Z)/24:0); catalysed by Diacylglycerol O-acyltransferase 1 (Dgat1)

Linked pathways
Glycolysis via Dihydroxyacetone phosphate

Proteins
Diacylglycerol O-acyltransferase 1 (Dgat1, Q9Z2A7); Glycerol-3-phosphate acyltransferase 1, mitochondrial (Gpam, Q61586); Phosphatidate phosphatase LPIN1 (Lpin1, Q91ZP3); 1-acyl-sn-glycerol-3-phosphate acyltransferase beta (Agpat2, Q8K3K7); Glycerol-3-phosphate dehydrogenase [NAD(+)], cytoplasmic (Gpd1, P13707)

Metabolites
Coenzyme A; DG(18:1(9Z)/18:1(9Z)/0:0); Dihydroxyacetone phosphate; Glycerol 3-phosphate; Hydrogen Ion; LPA(18:1(9Z)/0:0); NAD; NADH; Oleoyl-CoA; PA(18:1(9Z)/18:1(9Z)); Phosphate; TG(18:1(9Z)/18:1(9Z)/24:0); Tetracosanoyl-CoA; Water

Summary
A triglyceride (TG, triacylglycerol, TAG, or triacylglyceride) is an ester derived from glycerol and three fatty acids. Triglycerides are the main constituents of body fat in humans and other animals, as well as vegetable fat. They are also present in the blood to enable the bidirectional transference of adipose fat and blood glucose from the liver, and are a major component of human skin oils (Wikipedia). De novo biosynthesis of triglycerides is also known as the phosphatidic acid pathway, and it is mainly associated with the liver and adipose tissue. All membrane-localized enzymes are coloured dark green in the image. First, dihydroxyacetone phosphate (or glycerone phosphate) from glycolysis is used by the cytosolic enzyme glycerol-3-phosphate dehydrogenase [NAD(+)] to synthesize sn-glycerol 3-phosphate. Second, the mitochondrial outer membrane enzyme glycerol-3-phosphate acyltransferase esterifies an acyl-group to the sn-1 position of sn-glycerol 3-phosphate to form 1-acyl-sn-glycerol 3-phosphate (lysophosphatidic acid or LPA). The next three steps are localized to the endoplasmic reticulum membrane. The enzyme 1-acyl-sn-glycerol-3-phosphate acyltransferase converts LPA into phosphatidic acid (1,2-diacyl-sn-glycerol 3-phosphate) by esterifying an acyl-group to the sn-2 position of the glycerol backbone. Next, magnesium-dependent phosphatidate phosphatase catalyzes the conversion of phosphatidic acid into diacylglycerol. Last, the enzyme diacylglycerol O-acyltransferase synthesizes triacylglycerol from diacylglycerol and a fatty acyl-CoA.

References
PMID 8944226, PMID 3027100, PMID 3755721, PMID 3015943, PMID 11792863, PMID 11138012, PMID 16141072